Gut microbiome atlas model msp_0801: Tryptophan metabolism
Organism: Sutterella parvirubra (metagenomic species pangenome msp_0801)
7 reactions.
The model file names no subsystems; reactions are grouped by the subsystem or pathway that their identifiers have in BiGG, VMH, KEGG or MetaCyc, so a group may be only a fragment of its pathway.

1. N-Formylanthranilate amidohydrolase (rxn00729), EC 3.5.1.9
   H2O + Formylanthranilate <=> Formate + H+ + Anthranilate  (cytosol)

2. N-Formyl-L-kynurenine amidohydrolase (rxn01437), EC 3.5.1.9
   H2O + N-Formylkynurenine <=> Formate + H+ + L-Kynurenine  (cytosol)

3. Aryl-formylamine amidohydrolase (rxn03362), EC 3.5.1.9
   H2O + 5-Hydroxy-N-formylkynurenine <=> Formate + H+ + 5-Hydroxykynurenine  (cytosol)

4. Indole-3-acetaldehyde:NAD+ oxidoreductase (rxn01937), EC 1.2.1.3
   H2O + NAD + Indoleacetaldehyde => NADH + 2 H+ + Indoleacetate  (cytosol)

5. S-Adenosyl-L-homocysteine:N-acetylserotonin O-methyltransferase (rxn02244), EC 2.1.1.4
   S-Adenosyl-L-methionine + N-Acetylserotonin => S-Adenosyl-homocysteine + H+ + Melatonin  (cytosol)

6. 5-Hydroxyindoleacetaldehyde:NAD+ oxidoreductase (rxn03354), EC 1.2.1.3
   H2O + NAD + 5-Hydroxyindoleacetaldehyde => NADH + 2 H+ + 5-Hydroxyindoleacetate  (cytosol)

7. S-Adenosyl-L-methionine:N-acetylserotonin O-methyltransferase (rxn03356), EC 2.1.1.4
   S-Adenosyl-L-methionine + 5-Hydroxyindoleacetate => S-Adenosyl-homocysteine + H+ + 5-Methoxyindoleacetate  (cytosol)